# Teichoic acid biosynthesis - Streptococcus iniae SF1
KEGG pathway sik00552
Organism: Streptococcus iniae SF1 (Prokaryotes > Bacteria > Bacilli > Streptococcus)
Projected from a reference pathway through KEGG orthologs, so not all of it need apply to this organism.
Class: Metabolism > Glycan biosynthesis and metabolism

Teichoic acids (TAs) are a class of cell surface glycopolymers found in the cell wall of Gram-positive bacteria. They are anionic polymers consisting of glycerol phosphate (GroP) or ribitol phosphate (RboP) repeat units linked by phosphodiester bonds. There are two types of teichoic acids: wall teichoic acid (WTA), which is attached to peptidoglycan by a disaccharide linkage unit, and lipoteichoic acid (LTA), which is attached to the plasma membrane by the Glc-DAG anchor. The repat units of both WTA and LTA may further be modified by glycosyl residues and/or D-alanine esters, generating structural variations.

Reactions
- di-trans,poly-cis-Undecaprenyl diphosphate => di-trans,poly-cis-Undecaprenyl phosphate. di-trans,poly-cis-Undecaprenyl diphosphate + H2O <=> di-trans,poly-cis-Undecaprenyl phosphate + Orthophosphate (R05627, EC 3.6.1.27). Catalysed by undecaprenyl-diphosphatase: K710_0421; undecaprenyl-diphosphatase: K710_1570.
- D-Alanine + (DAG)1 (Glc)2 (GlcNAc)1 (Gro)2 (*)1 (P)2 => (Ala)1 (DAG)1 (Glc)2 (GlcNAc)1 (Gro)2 (*)1 (P)2. ATP + D-Alanine + G13185 <=> AMP + Diphosphate + G13186 (R12812, EC 6.1.1.13). Catalysed by D-alanine--poly(phosphoribitol) ligase subunit 1: K710_0728; membrane protein involved in D-alanine export: K710_0729; D-alanine transfer protein: K710_0731; D-alanine--poly(phosphoribitol) ligase subunit 2: K710_0730.
- D-Alanine + (DAG)1 (Gal)2 (Glc)1 (Gro)2 (*)1 (P)2 => (Ala)1 (DAG)1 (Gal)2 (Glc)1 (Gro)2 (*)1 (P)2. ATP + D-Alanine + G13192 <=> AMP + Diphosphate + G13193 (R12904, EC 6.1.1.13). Catalysed by D-alanine--poly(phosphoribitol) ligase subunit 1: K710_0728; membrane protein involved in D-alanine export: K710_0729; D-alanine transfer protein: K710_0731; D-alanine--poly(phosphoribitol) ligase subunit 2: K710_0730.
- UDP-N-acetyl-D-glucosamine + di-trans,poly-cis-Undecaprenyl phosphate => N-Acetyl-alpha-D-glucosaminyl-diphospho-ditrans,octacis-undecaprenol. UDP-N-acetyl-D-glucosamine + di-trans,poly-cis-Undecaprenyl phosphate <=> N-Acetyl-alpha-D-glucosaminyl-diphospho-ditrans,octacis-undecaprenol + UMP (R12859, EC 2.7.8.33). Catalysed by UDP-GlcNAc:undecaprenyl-phosphate/decaprenyl-phosphate GlcNAc-1-phosphate transferase: K710_0423.
- PolyGroP-WTA + UDP-D-glucose => alpha-Glycosylated WTA. n UDP-D-glucose + PolyGroP-WTA <=> n UDP + alpha-Glycosylated WTA (R12862, EC 2.4.1.52). Catalysed by poly(glycerol-phosphate) alpha-glucosyltransferase: K710_0476.
- D-Alanine + alpha-Glycosylated WTA => (Ala)1 (Glc)1 (GlcNAc)1 (Gro)2 (ManNAc)1 (*)1 (P)2 (PP-Und)1. ATP + D-Alanine + alpha-Glycosylated WTA <=> AMP + Diphosphate + G13180 (R12863, EC 6.1.1.13). Catalysed by D-alanine--poly(phosphoribitol) ligase subunit 1: K710_0728; membrane protein involved in D-alanine export: K710_0729; D-alanine transfer protein: K710_0731; D-alanine--poly(phosphoribitol) ligase subunit 2: K710_0730.
- D-Alanine + beta-Glycosylated WTA => (Ala)1 (Glc)1 (GlcNAc)1 (Gro)1 (ManNAc)1 (Rib-ol)2 (*)1 (P)3 (PP-Und)1. ATP + D-Alanine + beta-Glycosylated WTA <=> AMP + Diphosphate + G13171 (R12867, EC 6.1.1.13). Catalysed by D-alanine--poly(phosphoribitol) ligase subunit 1: K710_0728; membrane protein involved in D-alanine export: K710_0729; D-alanine transfer protein: K710_0731; D-alanine--poly(phosphoribitol) ligase subunit 2: K710_0730.
- D-Alanine + alpha-O-GlcNAcylated WTA => (Ala)1 (GlcNAc)2 (Gro)2 (ManNAc)1 (Rib-ol)1 (*)1 (P)3 (PP-Und)1. ATP + D-Alanine + alpha-O-GlcNAcylated WTA <=> AMP + Diphosphate + G13175 (R12871, EC 6.1.1.13). Catalysed by D-alanine--poly(phosphoribitol) ligase subunit 1: K710_0728; membrane protein involved in D-alanine export: K710_0729; D-alanine transfer protein: K710_0731; D-alanine--poly(phosphoribitol) ligase subunit 2: K710_0730.
- D-Alanine + beta-O-GlcNAcylated WTA => (Ala)1 (GlcNAc)2 (Gro)2 (ManNAc)1 (Rib-ol)1 (*)1 (P)3 (PP-Und)1. ATP + D-Alanine + beta-O-GlcNAcylated WTA <=> AMP + Diphosphate + G13177 (R12873, EC 6.1.1.13). Catalysed by D-alanine--poly(phosphoribitol) ligase subunit 1: K710_0728; membrane protein involved in D-alanine export: K710_0729; D-alanine transfer protein: K710_0731; D-alanine--poly(phosphoribitol) ligase subunit 2: K710_0730.
- D-Alanine + (GlcNAc)2 (Gro)2 (ManNAc)1 (Rib-ol)1 (*)1 (P)3 (PP-Und)1 => (Ala)1 (GlcNAc)2 (Gro)2 (ManNAc)1 (Rib-ol)1 (*)1 (P)3 (PP-Und)1. ATP + D-Alanine + G13178 <=> AMP + Diphosphate + G13179 (R12875, EC 6.1.1.13). Catalysed by D-alanine--poly(phosphoribitol) ligase subunit 1: K710_0728; membrane protein involved in D-alanine export: K710_0729; D-alanine transfer protein: K710_0731; D-alanine--poly(phosphoribitol) ligase subunit 2: K710_0730.
- UDP-N-acetyl-alpha-D-glucosamine => UDP-2-acetamido-4-dehydro-2,6-dideoxyglucose. UDP-N-acetyl-alpha-D-glucosamine <=> UDP-2-acetamido-4-dehydro-2,6-dideoxyglucose + H2O (R10266, EC 4.2.1.135). Catalysed by UDP-N-acetylglucosamine 4,6-dehydratase: K710_0836.
- Phosphatidylglycerol + Glc2-DAG => GroP-Glc2DAG. Phosphatidylglycerol + Glc2-DAG <=> 1,2-Diacyl-sn-glycerol + GroP-Glc2DAG (R12900, EC 2.7.8.20). Catalysed by lipoteichoic acid synthase: K710_1817, K710_1218.
- Phosphatidylglycerol + GroP-Glc2DAG => Polyglycerolphosphate lipoteichoic acid. n Phosphatidylglycerol + GroP-Glc2DAG <=> n 1,2-Diacyl-sn-glycerol + Polyglycerolphosphate lipoteichoic acid (R12901). Catalysed by lipoteichoic acid synthase: K710_1817, K710_1218.
- UDP-D-glucose + 1,2-Diacyl-sn-glycerol => alpha-Glc-DAG. UDP-D-glucose + 1,2-Diacyl-sn-glycerol <=> UDP + alpha-Glc-DAG (R12902, EC 2.4.1.337). Catalysed by 1,2-diacylglycerol 3-alpha-glucosyltransferase: K710_1447.
- Phosphatidylglycerol + GroP-Gal-Glc-DAG => Polyglycerolphosphate lipoteichoic acid. n Phosphatidylglycerol + GroP-Gal-Glc-DAG <=> n 1,2-Diacyl-sn-glycerol + Polyglycerolphosphate lipoteichoic acid (R12813). Catalysed by lipoteichoic acid synthase: K710_1817, K710_1218.

Other genes on the map
- K710_1729: LytR family regulatory protein [K01005; EC 2.7.8.-]
- K710_0683: PBP 5 synthesis repressor [K01005; EC 2.7.8.-]
- K710_0832: CpsA [K01005; EC 2.7.8.-]
